Path2Models BMID000000140741: Polycyclic aromatic hydrocarbon degradation
Organism: Dehalococcoides sp. (strain CBDB1)
3 reactions and 2 genes.
The model assigns no subsystems; reactions are grouped by the KEGG pathway of their KEGG reaction, so a group may be only a fragment of its pathway. Arrows are two-way because the pipeline did not curate directions.

1. R05657, EC 2.1.1.-
   1-phenanthrol + CH3-R <=> L-argininium(1+) + 1-methoxyphenanthrene  (intracellular)
   Genes: cbdb_A1043 or cbdb_A1683
   KEGG R05657

2. R09180, EC 2.1.1.-
   CH3-R + 1-Hydroxy-6-methoxypyrene <=> 1,6-Dimethoxypyrene + L-argininium(1+)  (intracellular)
   Genes: cbdb_A1043 or cbdb_A1683
   KEGG R09180

3. R09177, EC 2.1.1.-
   H(+) + S-adenosyl-L-homocysteine + 1-Methoxypyrene <=> S-adenosyl-L-methionine + 1-Hydroxypyrene  (intracellular)
   Genes: cbdb_A1043 or cbdb_A1683
   KEGG R09177

Genes: cbdb_A1043, cbdb_A1683